Model Exported from COBRA Toolbox (emilpaulitz/PCM): Sulfur metabolism
Organism: Arabidopsis thaliana
8 reactions and 8 genes.

reaction | equation | compartment | EC | gene rule | PMID
R00586: acetyl-CoA:L-serine O-acetyltransferase | [FA0705] CoA 2:0 [Acetyl coenzyme A] + Serine → CoA + O-Acetyl-L-serine | chloroplast | 2.3.1.30 | SERAT2;1 [At1g55920] or SERAT2;2 [At3g13110] | -
R00897: O3-acetyl-L-serine:hydrogen-sulfide 2-amino-2-carboxyethyltransferase; | Hydrosulfide + O-Acetyl-L-serine → Acetate + Cysteine | chloroplast | 2.5.1.47 | OASB [At2g43750] or CS26 [At3g03630] | -
R00533: sulfite:oxygen oxidoreductase | H2O, water + O2, oxygen + Sulfite → Hydrogen peroxide + Sulfate | chloroplast | 1.8.3.1 | - | -
R00508: 3'-phospho-5'-adenylyl sulfate 3'-phosphohydrolase | H2O, water + 3'-Phosphoadenylyl sulfate → Orthophosphate + 4 H+, proton + Adenosine 5-phosphosulfate | chloroplast | 3.1.3.7 | - | -
R00509: ATP:adenylylsulfate 3'-phosphotransferase | Adenosine 5-triphosphate + 3 H+, proton + Adenosine 5-phosphosulfate → Adenosine 5-diphosphate + 3'-Phosphoadenylyl sulfate | chloroplast | 2.7.1.25 | APK [At2g14750] or AKN2 [At4g39940] or APK4 [At5g67520] | -
R01288: O4-succinyl-L-homoserine:hydrogen sulfide S-(3-amino-3-carboxypropyl)transferase; | H+, proton + Hydrosulfide + O-Succinyl-L-homoserine → Homocysteine + Succinate | chloroplast | 2.5.1.48 | - | -
R01777: succinyl-CoA:L-homoserine O-succinyltransferase | H+, proton + Homoserine + Succinyl-CoA ⇌ CoA + O-Succinyl-L-homoserine | chloroplast | 2.3.1.46 | - | -
R00531: adenylylsulfate sulfohydrolase | H2O, water + Adenosine 5-phosphosulfate → Adenosine 5-monophosphate + Sulfate + 2 H+, proton | chloroplast | 3.6.2.1 | HIT3 [At3g56490] | -

Genes: SERAT2;1, SERAT2;2, OASB, CS26, APK, AKN2, APK4, HIT3